A KEGG organism pathway
Organism: Polaribacter pectinis (Prokaryotes > Bacteria > Bacteroidota > Polaribacter)
The steps and any description are KEGG's general ones. This genome's genes are matched to them by orthology.
Only part of this genome's gene assignments is listed here.

[Reaction sequence 1]
1) Acetyl-[acyl-carrier protein] + Malonyl-[acyl-carrier protein] => Acetoacetyl-[acp]. Acetyl-[acyl-carrier protein] + Malonyl-[acyl-carrier protein] <=> Acetoacetyl-[acp] + CO2 + Acyl-carrier protein (R04355, EC 2.3.1.179, 2.3.1.41). Catalysed by 3-oxoacyl-[acyl-carrier-protein] synthase I: H9W90_12405; 3-oxoacyl-[acyl-carrier-protein] synthase II: fabF (H9W90_12350).
2) Acetoacetyl-[acp] => (3R)-3-Hydroxybutanoyl-[acyl-carrier protein]. (3R)-3-Hydroxybutanoyl-[acyl-carrier protein] + NADP+ <=> Acetoacetyl-[acp] + NADPH + H+ (R04533, EC 1.1.1.100). Catalysed by 3-oxoacyl-[acyl-carrier protein] reductase: H9W90_01530, fabG (H9W90_07140), H9W90_08145.
3) (3R)-3-Hydroxybutanoyl-[acyl-carrier protein] => But-2-enoyl-[acyl-carrier protein]. (3R)-3-Hydroxybutanoyl-[acyl-carrier protein] <=> But-2-enoyl-[acyl-carrier protein] + H2O (R04428, EC 4.2.1.59). Catalysed by 3-hydroxyacyl-[acyl-carrier-protein] dehydratase: H9W90_12410; UDP-3-O-[3-hydroxymyristoyl] N-acetylglucosamine deacetylase / 3-hydroxyacyl-[acyl-carrier-protein] dehydratase: H9W90_07170.
4) But-2-enoyl-[acyl-carrier protein] => Butyryl-[acp]. Butyryl-[acp] + NAD+ <=> But-2-enoyl-[acyl-carrier protein] + NADH + H+ (R04429, EC 1.3.1.9). Catalysed by enoyl-[acyl-carrier protein] reductase / trans-2-enoyl-CoA reductase (NAD+): H9W90_02600; enoyl-[acyl-carrier protein] reductase II: H9W90_03375.
5) Butyryl-[acp] + Malonyl-[acyl-carrier protein] => 3-Oxohexanoyl-[acp]. Butyryl-[acp] + Malonyl-[acyl-carrier protein] <=> 3-Oxohexanoyl-[acp] + CO2 + Acyl-carrier protein (R04952, EC 2.3.1.179, 2.3.1.41). Catalysed by 3-oxoacyl-[acyl-carrier-protein] synthase I: H9W90_12405; 3-oxoacyl-[acyl-carrier-protein] synthase II: fabF.
6) 3-Oxohexanoyl-[acp] => (3R)-3-Hydroxyhexanoyl-[acyl-carrier protein]. (3R)-3-Hydroxyhexanoyl-[acyl-carrier protein] + NADP+ <=> 3-Oxohexanoyl-[acp] + NADPH + H+ (R04953, EC 1.1.1.100). Catalysed by 3-oxoacyl-[acyl-carrier protein] reductase: H9W90_01530, fabG, H9W90_08145.
7) (3R)-3-Hydroxyhexanoyl-[acyl-carrier protein] => trans-Hex-2-enoyl-[acp]. (3R)-3-Hydroxyhexanoyl-[acyl-carrier protein] <=> trans-Hex-2-enoyl-[acp] + H2O (R04954, EC 4.2.1.59). Catalysed by 3-hydroxyacyl-[acyl-carrier-protein] dehydratase: H9W90_12410; UDP-3-O-[3-hydroxymyristoyl] N-acetylglucosamine deacetylase / 3-hydroxyacyl-[acyl-carrier-protein] dehydratase: H9W90_07170.
8) trans-Hex-2-enoyl-[acp] => Hexanoyl-[acp]. Hexanoyl-[acp] + NAD+ <=> trans-Hex-2-enoyl-[acp] + NADH + H+ (R04955, EC 1.3.1.9). Catalysed by enoyl-[acyl-carrier protein] reductase / trans-2-enoyl-CoA reductase (NAD+): H9W90_02600; enoyl-[acyl-carrier protein] reductase II: H9W90_03375.
9) Hexanoyl-[acp] + Malonyl-[acyl-carrier protein] => 3-Oxooctanoyl-[acp]. Hexanoyl-[acp] + Malonyl-[acyl-carrier protein] <=> 3-Oxooctanoyl-[acp] + CO2 + Acyl-carrier protein (R04957, EC 2.3.1.179, 2.3.1.41). Catalysed by 3-oxoacyl-[acyl-carrier-protein] synthase I: H9W90_12405; 3-oxoacyl-[acyl-carrier-protein] synthase II: fabF.
10) 3-Oxooctanoyl-[acp] => (3R)-3-Hydroxyoctanoyl-[acyl-carrier protein]. (3R)-3-Hydroxyoctanoyl-[acyl-carrier protein] + NADP+ <=> 3-Oxooctanoyl-[acp] + NADPH + H+ (R04536, EC 1.1.1.100). Catalysed by 3-oxoacyl-[acyl-carrier protein] reductase: H9W90_01530, fabG, H9W90_08145.
11) (3R)-3-Hydroxyoctanoyl-[acyl-carrier protein] => trans-Oct-2-enoyl-[acp]. (3R)-3-Hydroxyoctanoyl-[acyl-carrier protein] <=> trans-Oct-2-enoyl-[acp] + H2O (R04537, EC 4.2.1.59). Catalysed by 3-hydroxyacyl-[acyl-carrier-protein] dehydratase: H9W90_12410; UDP-3-O-[3-hydroxymyristoyl] N-acetylglucosamine deacetylase / 3-hydroxyacyl-[acyl-carrier-protein] dehydratase: H9W90_07170.
12) trans-Oct-2-enoyl-[acp] => Octanoyl-[acp]. Octanoyl-[acp] + NAD+ <=> trans-Oct-2-enoyl-[acp] + NADH + H+ (R04958, EC 1.3.1.9). Catalysed by enoyl-[acyl-carrier protein] reductase / trans-2-enoyl-CoA reductase (NAD+): H9W90_02600; enoyl-[acyl-carrier protein] reductase II: H9W90_03375.
13) Octanoyl-[acp] + Malonyl-[acyl-carrier protein] => 3-Oxodecanoyl-[acp]. Octanoyl-[acp] + Malonyl-[acyl-carrier protein] <=> 3-Oxodecanoyl-[acp] + CO2 + Acyl-carrier protein (R04960, EC 2.3.1.179, 2.3.1.41). Catalysed by 3-oxoacyl-[acyl-carrier-protein] synthase I: H9W90_12405; 3-oxoacyl-[acyl-carrier-protein] synthase II: fabF.
14) 3-Oxodecanoyl-[acp] => (3R)-3-Hydroxydecanoyl-[acyl-carrier protein]. (3R)-3-Hydroxydecanoyl-[acyl-carrier protein] + NADP+ <=> 3-Oxodecanoyl-[acp] + NADPH (R04534, EC 1.1.1.100). Catalysed by 3-oxoacyl-[acyl-carrier protein] reductase: H9W90_01530, fabG, H9W90_08145.
15) (3R)-3-Hydroxydecanoyl-[acyl-carrier protein] => trans-Dec-2-enoyl-[acp]. (3R)-3-Hydroxydecanoyl-[acyl-carrier protein] <=> trans-Dec-2-enoyl-[acp] + H2O (R04535, EC 4.2.1.59). Catalysed by 3-hydroxyacyl-[acyl-carrier-protein] dehydratase: H9W90_12410; UDP-3-O-[3-hydroxymyristoyl] N-acetylglucosamine deacetylase / 3-hydroxyacyl-[acyl-carrier-protein] dehydratase: H9W90_07170.
16) trans-Dec-2-enoyl-[acp] => Decanoyl-[acp]. Decanoyl-[acp] + NAD+ <=> trans-Dec-2-enoyl-[acp] + NADH + H+ (R04961, EC 1.3.1.9). Catalysed by enoyl-[acyl-carrier protein] reductase / trans-2-enoyl-CoA reductase (NAD+): H9W90_02600; enoyl-[acyl-carrier protein] reductase II: H9W90_03375.
17) Decanoyl-[acp] + Malonyl-[acyl-carrier protein] => 3-Oxododecanoyl-[acp]. Decanoyl-[acp] + Malonyl-[acyl-carrier protein] <=> 3-Oxododecanoyl-[acp] + CO2 + Acyl-carrier protein (R04963, EC 2.3.1.179, 2.3.1.41). Catalysed by 3-oxoacyl-[acyl-carrier-protein] synthase I: H9W90_12405; 3-oxoacyl-[acyl-carrier-protein] synthase II: fabF.
18) 3-Oxododecanoyl-[acp] => (3R)-3-Hydroxydodecanoyl-[acyl-carrier protein]. (3R)-3-Hydroxydodecanoyl-[acyl-carrier protein] + NADP+ <=> 3-Oxododecanoyl-[acp] + NADPH + H+ (R04964, EC 1.1.1.100). Catalysed by 3-oxoacyl-[acyl-carrier protein] reductase: H9W90_01530, fabG, H9W90_08145.
19) (3R)-3-Hydroxydodecanoyl-[acyl-carrier protein] => trans-Dodec-2-enoyl-[acp]. (3R)-3-Hydroxydodecanoyl-[acyl-carrier protein] <=> trans-Dodec-2-enoyl-[acp] + H2O (R04965, EC 4.2.1.59). Catalysed by 3-hydroxyacyl-[acyl-carrier-protein] dehydratase: H9W90_12410; UDP-3-O-[3-hydroxymyristoyl] N-acetylglucosamine deacetylase / 3-hydroxyacyl-[acyl-carrier-protein] dehydratase: H9W90_07170.
20) trans-Dodec-2-enoyl-[acp] => Dodecanoyl-[acyl-carrier protein]. Dodecanoyl-[acyl-carrier protein] + NAD+ <=> trans-Dodec-2-enoyl-[acp] + NADH + H+ (R04724, EC 1.3.1.9). Catalysed by enoyl-[acyl-carrier protein] reductase / trans-2-enoyl-CoA reductase (NAD+): H9W90_02600; enoyl-[acyl-carrier protein] reductase II: H9W90_03375.
21) Dodecanoyl-[acyl-carrier protein] + Malonyl-[acyl-carrier protein] => 3-Oxotetradecanoyl-[acp]. Dodecanoyl-[acyl-carrier protein] + Malonyl-[acyl-carrier protein] <=> 3-Oxotetradecanoyl-[acp] + CO2 + Acyl-carrier protein (R04726, EC 2.3.1.179, 2.3.1.41). Catalysed by 3-oxoacyl-[acyl-carrier-protein] synthase I: H9W90_12405; 3-oxoacyl-[acyl-carrier-protein] synthase II: fabF.
22) 3-Oxotetradecanoyl-[acp] => (3R)-3-Hydroxytetradecanoyl-[acyl-carrier protein]. (3R)-3-Hydroxytetradecanoyl-[acyl-carrier protein] + NADP+ <=> 3-Oxotetradecanoyl-[acp] + NADPH + H+ (R04566, EC 1.1.1.100). Catalysed by 3-oxoacyl-[acyl-carrier protein] reductase: H9W90_01530, fabG, H9W90_08145.
23) (3R)-3-Hydroxytetradecanoyl-[acyl-carrier protein] => trans-Tetradec-2-enoyl-[acp]. (3R)-3-Hydroxytetradecanoyl-[acyl-carrier protein] <=> trans-Tetradec-2-enoyl-[acp] + H2O (R04568, EC 4.2.1.59). Catalysed by 3-hydroxyacyl-[acyl-carrier-protein] dehydratase: H9W90_12410; UDP-3-O-[3-hydroxymyristoyl] N-acetylglucosamine deacetylase / 3-hydroxyacyl-[acyl-carrier-protein] dehydratase: H9W90_07170.
24) trans-Tetradec-2-enoyl-[acp] => Tetradecanoyl-[acp]. Tetradecanoyl-[acp] + NAD+ <=> trans-Tetradec-2-enoyl-[acp] + NADH + H+ (R04966, EC 1.3.1.9). Catalysed by enoyl-[acyl-carrier protein] reductase / trans-2-enoyl-CoA reductase (NAD+): H9W90_02600; enoyl-[acyl-carrier protein] reductase II: H9W90_03375.
25) Tetradecanoyl-[acp] + Malonyl-[acyl-carrier protein] => 3-Oxohexadecanoyl-[acp]. Tetradecanoyl-[acp] + Malonyl-[acyl-carrier protein] <=> 3-Oxohexadecanoyl-[acp] + CO2 + Acyl-carrier protein (R04968, EC 2.3.1.179, 2.3.1.41). Catalysed by 3-oxoacyl-[acyl-carrier-protein] synthase I: H9W90_12405; 3-oxoacyl-[acyl-carrier-protein] synthase II: fabF.
26) 3-Oxohexadecanoyl-[acp] => (3R)-3-Hydroxypalmitoyl-[acyl-carrier protein]. (3R)-3-Hydroxypalmitoyl-[acyl-carrier protein] + NADP+ <=> 3-Oxohexadecanoyl-[acp] + NADPH + H+ (R04543, EC 1.1.1.100). Catalysed by 3-oxoacyl-[acyl-carrier protein] reductase: H9W90_01530, fabG, H9W90_08145.
27) (3R)-3-Hydroxypalmitoyl-[acyl-carrier protein] => trans-Hexadec-2-enoyl-[acp]. (3R)-3-Hydroxypalmitoyl-[acyl-carrier protein] <=> trans-Hexadec-2-enoyl-[acp] + H2O (R04544, EC 4.2.1.59). Catalysed by 3-hydroxyacyl-[acyl-carrier-protein] dehydratase: H9W90_12410; UDP-3-O-[3-hydroxymyristoyl] N-acetylglucosamine deacetylase / 3-hydroxyacyl-[acyl-carrier-protein] dehydratase: H9W90_07170.
28) trans-Hexadec-2-enoyl-[acp] => Hexadecanoyl-[acp]. Hexadecanoyl-[acp] + NAD+ <=> trans-Hexadec-2-enoyl-[acp] + NADH + H+ (R04969, EC 1.3.1.9). Catalysed by enoyl-[acyl-carrier protein] reductase / trans-2-enoyl-CoA reductase (NAD+): H9W90_02600; enoyl-[acyl-carrier protein] reductase II: H9W90_03375.

[Reaction sequence 2 (genes listed for only part of it)]
1) Acetyl-CoA => Malonyl-CoA. ATP + Acetyl-CoA + HCO3- <=> ADP + Orthophosphate + Malonyl-CoA (R00742, EC 6.4.1.2). Catalysed by acetyl-CoA carboxylase, biotin carboxylase subunit: accC (H9W90_14065); acetyl-CoA carboxylase carboxyl transferase subunit alpha: H9W90_02295; acetyl-CoA carboxylase carboxyl transferase subunit beta: accD (H9W90_11190); acetyl-CoA carboxylase biotin carboxyl carrier protein: accB (H9W90_14060).
2) Malonyl-CoA => Malonyl-[acyl-carrier protein]. Malonyl-CoA + Acyl-carrier protein <=> CoA + Malonyl-[acyl-carrier protein] (R01626, EC 2.3.1.39). Catalysed by [acyl-carrier-protein] S-malonyltransferase: fabD (H9W90_09345).
3) From the substrate of step 1: Acetyl-CoA => Acetyl-[acyl-carrier protein]. Reaction R01624.
4) Acetyl-[acyl-carrier protein] + Malonyl-[acyl-carrier protein] => Acetoacetyl-[acp]. Reaction R04355 (H9W90_12405, fabF), as in step 1 of reaction sequence 1.
Alternative to steps 3-4: Acetyl-CoA + Malonyl-[acyl-carrier protein] => Acetoacetyl-[acp]. Acetyl-CoA + Malonyl-[acyl-carrier protein] <=> Acetoacetyl-[acp] + CoA + CO2 (R10707, EC 2.3.1.180). Catalysed by 3-oxoacyl-[acyl-carrier-protein] synthase III: H9W90_01355, H9W90_07815, H9W90_14055.

[Reaction sequence 3 (genes listed for only part of it)]
1) Palmitoyl-CoA => trans-Hexadec-2-enoyl-CoA. Palmitoyl-CoA + FAD <=> trans-Hexadec-2-enoyl-CoA + FADH2 (R01279, EC 1.3.3.6, 1.3.8.7). Catalysed by acyl-CoA oxidase: H9W90_04415; acyl-CoA dehydrogenase: H9W90_10645.
2) trans-Hexadec-2-enoyl-CoA <=> (S)-3-Hydroxyhexadecanoyl-CoA. Reaction R04738.
3) (S)-3-Hydroxyhexadecanoyl-CoA <=> 3-Oxopalmitoyl-CoA. (S)-3-Hydroxyhexadecanoyl-CoA + NAD+ <=> 3-Oxopalmitoyl-CoA + NADH + H+ (R04737, EC 1.1.1.35). Catalysed by 3-hydroxyacyl-CoA dehydrogenase: H9W90_01860.
4) 3-Oxopalmitoyl-CoA <=> Tetradecanoyl-CoA + Acetyl-CoA. Tetradecanoyl-CoA + Acetyl-CoA <=> CoA + 3-Oxopalmitoyl-CoA (R03991, EC 2.3.1.16). Catalysed by acetyl-CoA acyltransferase: H9W90_01855.
5) Tetradecanoyl-CoA => trans-Tetradec-2-enoyl-CoA. Tetradecanoyl-CoA + FAD <=> trans-Tetradec-2-enoyl-CoA + FADH2 (R03990, EC 1.3.3.6, 1.3.8.7). Catalysed by acyl-CoA oxidase: H9W90_04415; acyl-CoA dehydrogenase: H9W90_10645.
6) trans-Tetradec-2-enoyl-CoA <=> (S)-3-Hydroxytetradecanoyl-CoA. Reaction R04740.
7) (S)-3-Hydroxytetradecanoyl-CoA <=> 3-Oxotetradecanoyl-CoA. (S)-3-Hydroxytetradecanoyl-CoA + NAD+ <=> 3-Oxotetradecanoyl-CoA + NADH (R04739, EC 1.1.1.35). Catalysed by 3-hydroxyacyl-CoA dehydrogenase: H9W90_01860.
8) 3-Oxotetradecanoyl-CoA <=> Lauroyl-CoA + Acetyl-CoA. Lauroyl-CoA + Acetyl-CoA <=> CoA + 3-Oxotetradecanoyl-CoA (R03858, EC 2.3.1.16). Catalysed by acetyl-CoA acyltransferase: H9W90_01855.
9) Lauroyl-CoA => 2-trans-Dodecenoyl-CoA. Lauroyl-CoA + FAD <=> 2-trans-Dodecenoyl-CoA + FADH2 (R03857, EC 1.3.3.6, 1.3.8.7). Catalysed by acyl-CoA oxidase: H9W90_04415; acyl-CoA dehydrogenase: H9W90_10645.
10) 2-trans-Dodecenoyl-CoA <=> (S)-3-Hydroxydodecanoyl-CoA. Reaction R04170.
11) (S)-3-Hydroxydodecanoyl-CoA <=> 3-Oxododecanoyl-CoA. (S)-3-Hydroxydodecanoyl-CoA + NAD+ <=> 3-Oxododecanoyl-CoA + NADH + H+ (R04741, EC 1.1.1.35). Catalysed by 3-hydroxyacyl-CoA dehydrogenase: H9W90_01860.
12) 3-Oxododecanoyl-CoA <=> Decanoyl-CoA + Acetyl-CoA. Decanoyl-CoA + Acetyl-CoA <=> CoA + 3-Oxododecanoyl-CoA (R04742, EC 2.3.1.16). Catalysed by acetyl-CoA acyltransferase: H9W90_01855.
13) Decanoyl-CoA => trans-Dec-2-enoyl-CoA. Decanoyl-CoA + FAD <=> trans-Dec-2-enoyl-CoA + FADH2 (R04754, EC 1.3.3.6, 1.3.8.7). Catalysed by acyl-CoA oxidase: H9W90_04415; acyl-CoA dehydrogenase: H9W90_10645.
14) trans-Dec-2-enoyl-CoA <=> (S)-Hydroxydecanoyl-CoA. Reaction R04744.
15) (S)-Hydroxydecanoyl-CoA <=> 3-Oxodecanoyl-CoA. (S)-Hydroxydecanoyl-CoA + NAD+ <=> 3-Oxodecanoyl-CoA + NADH + H+ (R04743, EC 1.1.1.35). Catalysed by 3-hydroxyacyl-CoA dehydrogenase: H9W90_01860.
16) 3-Oxodecanoyl-CoA <=> Octanoyl-CoA + Acetyl-CoA. Octanoyl-CoA + Acetyl-CoA <=> CoA + 3-Oxodecanoyl-CoA (R03778, EC 2.3.1.16). Catalysed by acetyl-CoA acyltransferase: H9W90_01855.
17) Octanoyl-CoA => trans-Oct-2-enoyl-CoA. Octanoyl-CoA + FAD <=> trans-Oct-2-enoyl-CoA + FADH2 (R03777, EC 1.3.3.6, 1.3.8.7). Catalysed by acyl-CoA oxidase: H9W90_04415; acyl-CoA dehydrogenase: H9W90_10645.
18) trans-Oct-2-enoyl-CoA <=> (S)-3-Hydroxyoctanoyl-CoA. Reaction R04746.
19) (S)-3-Hydroxyoctanoyl-CoA <=> 3-Oxooctanoyl-CoA. (S)-3-Hydroxyoctanoyl-CoA + NAD+ <=> 3-Oxooctanoyl-CoA + NADH + H+ (R04745, EC 1.1.1.35). Catalysed by 3-hydroxyacyl-CoA dehydrogenase: H9W90_01860.
20) 3-Oxooctanoyl-CoA <=> Hexanoyl-CoA + Acetyl-CoA. Hexanoyl-CoA + Acetyl-CoA <=> CoA + 3-Oxooctanoyl-CoA (R04747, EC 2.3.1.16). Catalysed by acetyl-CoA acyltransferase: H9W90_01855.
21) Hexanoyl-CoA => trans-Hex-2-enoyl-CoA. Hexanoyl-CoA + FAD <=> trans-Hex-2-enoyl-CoA + FADH2 (R04751, EC 1.3.3.6, 1.3.8.7). Catalysed by acyl-CoA oxidase: H9W90_04415; acyl-CoA dehydrogenase: H9W90_10645.
22) trans-Hex-2-enoyl-CoA <=> (S)-Hydroxyhexanoyl-CoA. Reaction R04749.
23) (S)-Hydroxyhexanoyl-CoA <=> 3-Oxohexanoyl-CoA. (S)-Hydroxyhexanoyl-CoA + NAD+ <=> 3-Oxohexanoyl-CoA + NADH + H+ (R04748, EC 1.1.1.35). Catalysed by 3-hydroxyacyl-CoA dehydrogenase: H9W90_01860.
24) 3-Oxohexanoyl-CoA <=> Butanoyl-CoA + Acetyl-CoA. Acetyl-CoA + Butanoyl-CoA <=> CoA + 3-Oxohexanoyl-CoA (R01177, EC 2.3.1.16, 2.3.1.9). Catalysed by acetyl-CoA C-acetyltransferase: H9W90_02345; acetyl-CoA acyltransferase: H9W90_01855.
25) Butanoyl-CoA <=> Crotonoyl-CoA. Butanoyl-CoA + FAD <=> FADH2 + Crotonoyl-CoA (R01175, EC 1.3.3.6, 1.3.8.7). Catalysed by acyl-CoA oxidase: H9W90_04415; acyl-CoA dehydrogenase: H9W90_10645.
26) Crotonoyl-CoA <=> (S)-3-Hydroxybutanoyl-CoA. Reaction R03026.
27) (S)-3-Hydroxybutanoyl-CoA <=> Acetoacetyl-CoA. (S)-3-Hydroxybutanoyl-CoA + NAD+ <=> Acetoacetyl-CoA + NADH + H+ (R01975, EC 1.1.1.35). Catalysed by 3-hydroxyacyl-CoA dehydrogenase: H9W90_01860.
28) Acetoacetyl-CoA <=> Acetyl-CoA. 2 Acetyl-CoA <=> CoA + Acetoacetyl-CoA (R00238, EC 2.3.1.16, 2.3.1.9). Catalysed by acetyl-CoA C-acetyltransferase: H9W90_02345; acetyl-CoA acyltransferase: H9W90_01855.

[Further reactions]
(6Z,9Z,12Z,15Z,18Z,21Z)-Tetracosahexaenoyl-CoA => (2E,6Z,9Z,12Z,15Z,18Z,21Z)-Tetracosaheptaenoyl-CoA. (6Z,9Z,12Z,15Z,18Z,21Z)-Tetracosahexaenoyl-CoA + Oxygen <=> (2E,6Z,9Z,12Z,15Z,18Z,21Z)-Tetracosaheptaenoyl-CoA + Hydrogen peroxide (R07934, EC 1.3.3.6). Catalysed by acyl-CoA oxidase: H9W90_04415.
(6Z,9Z,12Z,15Z,18Z)-Tetracosapentaenoyl-CoA => (2E,6Z,9Z,12Z,15Z,18Z)-Tetracosahexaenoyl-CoA. (6Z,9Z,12Z,15Z,18Z)-Tetracosapentaenoyl-CoA + Oxygen <=> (2E,6Z,9Z,12Z,15Z,18Z)-Tetracosahexaenoyl-CoA + Hydrogen peroxide (R07950, EC 1.3.3.6). Catalysed by acyl-CoA oxidase: H9W90_04415.
Hexadecanoic acid => Palmitoyl-CoA. ATP + Hexadecanoic acid + CoA <=> AMP + Palmitoyl-CoA + Diphosphate (R01280, EC 6.2.1.3). Catalysed by long-chain-fatty-acid---CoA ligase: H9W90_05510, H9W90_05515.
Hexadecanoyl-[acp] => 3-Oxostearoyl-[acp]. Hexadecanoyl-[acp] + Malonyl-[acyl-carrier protein] <=> 3-Oxostearoyl-[acp] + Acyl-carrier protein + CO2 (R07762, EC 2.3.1.179, 2.3.1.41). Catalysed by 3-oxoacyl-[acyl-carrier-protein] synthase I: H9W90_12405; 3-oxoacyl-[acyl-carrier-protein] synthase II: fabF.
3-Oxostearoyl-[acp] => (3R)-3-Hydroxyoctadecanoyl-[acyl-carrier protein]. 3-Oxostearoyl-[acp] + NADPH + H+ <=> (3R)-3-Hydroxyoctadecanoyl-[acyl-carrier protein] + NADP+ (R07763, EC 1.1.1.100). Catalysed by 3-oxoacyl-[acyl-carrier protein] reductase: H9W90_01530, fabG, H9W90_08145.
(3R)-3-Hydroxyoctadecanoyl-[acyl-carrier protein] => (2E)-Octadecenoyl-[acp]. (3R)-3-Hydroxyoctadecanoyl-[acyl-carrier protein] <=> (2E)-Octadecenoyl-[acp] + H2O (R07764, EC 2.3.1.-, 4.2.1.-). Catalysed by 3-hydroxyacyl-[acyl-carrier-protein] dehydratase: H9W90_12410.
(2E)-Octadecenoyl-[acp] => Octadecanoyl-[acyl-carrier protein]. (2E)-Octadecenoyl-[acp] + NADH + H+ <=> Octadecanoyl-[acyl-carrier protein] + NAD+ (R07765, EC 1.3.1.9). Catalysed by enoyl-[acyl-carrier protein] reductase II: H9W90_03375.
Links Octadecanoyl-[acyl-carrier protein] and Oleoyl-[acyl-carrier protein]. Octadecanoyl-[acyl-carrier protein] + 2 Reduced ferredoxin + Oxygen + 2 H+ <=> Oleoyl-[acyl-carrier protein] + 2 Oxidized ferredoxin + 2 H2O (R03370, EC 1.14.19.2). Catalysed by acyl-[acyl-carrier protein] desaturase: H9W90_11725.
Links Stearoyl-CoA and Oleoyl-CoA. Stearoyl-CoA + 2 Ferrocytochrome b5 + Oxygen + 2 H+ <=> Oleoyl-CoA + 2 Ferricytochrome b5 + 2 H2O (R02222, EC 1.14.19.1). Catalysed by stearoyl-CoA desaturase (Delta-9 desaturase): H9W90_04385.

The pathway described above: Fatty acid metabolism - Polaribacter pectinis
KEGG pathway ppec01212
Class: Pathway map

[Modules complete in this genome]
beta-Oxidation, acyl-CoA synthesis (M00086)
Fatty acid biosynthesis, initiation (M00082)
Fatty acid biosynthesis, elongation (M00083)
